Cyanoamino acid metabolism in Liberibacter asiaticus (strain psy62)
Subsystem of Path2Models BMID000000141396, a genome-scale metabolic model of Liberibacter asiaticus (strain psy62). It holds 1 reaction and 1 gene.
The model assigns no subsystems; reactions are grouped by the KEGG pathway of their KEGG reaction, so a group may be only a fragment of its pathway. Arrows are two-way because the pipeline did not curate directions.

1. 5,10-Methylenetetrahydrofolate:glycine hydroxymethyltransferase, EC 2.1.2.1
   (6R)-5,10-methylenetetrahydrofolate + H2O + glycine <=> L-serine + (6S)-5,6,7,8-tetrahydrofolate  (intracellular)
   Genes: CLIBASIA_01170